Exchange in Homo sapiens
Subsystem of biomass (sysbiolux/ISB705MetabolicNetworkModeling), a genome-scale metabolic model of Homo sapiens. It holds 8 reactions.

Boundary reactions, csf, both ways: Coproporphyrinogen I; Eicosadienoic acid; (24S)-24-Hydroxycholesterol-24glucuronide; "7Alpha,25-Dihydroxycholest-4-En-3-One"; "7Alpha,26-Dihydroxycholest-4-En-3-One"; 7Alpha-Hydroxy-3-Oxo-4-Cholestenoic Acid Anion; 3Beta-Hydroxy-5-Cholestene-27-Oate; 4-Hydroxyproline.